One subsystem of P_capillosus (behzadk/ParaGEM), a genome-scale metabolic model of an organism or community that the file does not name: 98 reactions and 53 genes.
The model file names no subsystems; reactions are grouped by the subsystem or pathway that their identifiers have in BiGG, VMH, KEGG or MetaCyc, so a group may be only a fragment of its pathway.

reaction | equation | compartment | EC | gene rule | PMID
2',3'-cyclic-nucleotide phosphodiesterase (UMP) (periplasm) | 2',3'-Cyclic UMP + H2O => 3'-UMP + H+ | periplasm | 3.1.4.16 | EDN00269_1 or EDN00643_1 | -
3'-nucleotidase (UMP) (periplasm) | 3'-UMP + H2O => Phosphate + Uridine | periplasm | 3.1.3.6 | EDN00269_1 or EDN00643_1 | -
2',3'-cyclic-nucleotide phosphodiesterase (CMP) (periplasm) | 2',3'-Cyclic CMP + H2O => 3'-cmp + H+ | periplasm | 3.1.4.16 | EDN00269_1 or EDN00643_1 | -
3'-nucleotidase (CMP) (periplasm) | 3'-cmp + H2O => Cytidine + Phosphate | periplasm | 3.1.3.6 | EDN00269_1 or EDN00643_1 | -
2',3'-cyclic-nucleotide phosphodiesterase (AMP) (periplasm) | 2',3'-Cyclic AMP + H2O => 3'-AMP + H+ | periplasm | 3.1.4.16 | EDN00269_1 or EDN00643_1 | -
3'-nucleotidase (AMP) (periplasm) | 3'-AMP + H2O => Adenosine + Phosphate | periplasm | 3.1.3.6 | EDN00269_1 or EDN00643_1 | -
2',3'-cyclic-nucleotide phosphodiesterase (GMP) (periplasm) | 2',3'-Cyclic GMP + H2O => 3'-GMP + H+ | periplasm | 3.1.4.16 | EDN00269_1 or EDN00643_1 | -
3'-nucleotidase (GMP) (periplasm) | 3'-GMP + H2O => Guanosine + Phosphate | periplasm | 3.1.3.6 | EDN00269_1 or EDN00643_1 | -
Adenylate kinase | AMP + ATP <=> 2 ADP | cytosol | 2.7.4.3 | EDM98971_1 | -
Adentylate kinase (GTP) | AMP + GTP <=> ADP + GDP | cytosol | 2.7.4.4 | EDM98971_1 | -
ATP amine hydrolysis (spontaneous) | ATP + H+ + H2O => ITP + Ammonium | cytosol | 3.5.4.18 | none (spontaneous) | -
Adentylate kinase (ITP) | AMP + ITP <=> ADP + IDP | cytosol | - | EDM98971_1 | -
Nucleoside-triphosphatase (ITP) | H2O + ITP => H+ + IDP + Phosphate | cytosol | 3.6.1.5 | EDN00134_1 | -
Nucleoside triphosphate pyrophosphorylase (itp) | H2O + ITP => H+ + IMP + Diphosphate | cytosol | 3.6.1.8 | EDM97499_1 or EDM99340_1 | -
5'-nucleotidase (IMP) | H2O + IMP => Inosine + Phosphate | cytosol | 3.1.3.5 | EDN00360_1 | -
Purine-nucleoside phosphorylase (Inosine) | Inosine + Phosphate <=> Hypoxanthine + Alpha-D-Ribose 1-phosphate | cytosol | 2.4.2.15 | EDM99343_1 | -
Hypoxanthine dehydrogenase | H2O + Hypoxanthine + NAD+ => H+ + NADH + Xanthine | cytosol | 1.17.1.4 | EDN00013_1 or EDN01682_1 or EDN01686_1 or (EDN00823_1 and EDN00824_1 and EDN00825_1) | -
Purine-nucleoside phosphorylase (Xanthosine) | Phosphate + Xanthosine <=> Alpha-D-Ribose 1-phosphate + Xanthine | cytosol | 2.4.2.1 | EDM99343_1 | -
Purine-nucleoside phosphorylase (Adenosine) | Adenosine + Phosphate <=> Adenine + Alpha-D-Ribose 1-phosphate | cytosol | 2.4.2.1 | EDM99343_1 or EDN00704_1 | -
Adenine deaminase | Adenine + H+ + H2O => Hypoxanthine + Ammonium | cytosol | 3.5.4.2 | EDN00006_1 | -
Hypoxanthine phosphoribosyltransferase (Hypoxanthine) | Hypoxanthine + 5-Phospho-alpha-D-ribose 1-diphosphate => IMP + Diphosphate | cytosol | 2.4.2.8 | EDM98927_1 | -
Purine-nucleoside phosphorylase (Deoxyinosine) | Deoxyinosine + Phosphate <=> 2-Deoxy-D-ribose 1-phosphate + Hypoxanthine | cytosol | 2.4.2.4 | EDM99343_1 | -
Deoxyuridine phosphorylase | Deoxyuridine + Phosphate <=> 2-Deoxy-D-ribose 1-phosphate + Uracil | cytosol | 2.4.2.4 | EDM99343_1 or EDN00704_1 | -
Purine-nucleoside phosphorylase (Deoxyadenosine) | Deoxyadenosine + Phosphate <=> 2-Deoxy-D-ribose 1-phosphate + Adenine | cytosol | 2.4.2.1 | EDM99343_1 or EDN00704_1 | -
Purine-nucleoside phosphorylase (Deoxyguanosine) | Deoxyguanosine + Phosphate <=> 2-Deoxy-D-ribose 1-phosphate + Guanine | cytosol | 2.4.2.4 | EDM99343_1 | -
Guanine deaminase | Guanine + H+ + H2O => Ammonium + Xanthine | cytosol | 3.5.4.3 | EDN00358_1 | -
Xanthine dehydrogenase | H2O + NAD+ + Xanthine => H+ + NADH + Urate | cytosol | 1.17.1.4 | EDN00013_1 or EDN01682_1 or EDN01686_1 or (EDN00823_1 and EDN00824_1 and EDN00825_1) | -
Xanthine phosphoribosyltransferase | 5-Phospho-alpha-D-ribose 1-diphosphate + Xanthine => Diphosphate + Xanthosine 5'-phosphate | cytosol | 2.4.2.8 | EDN01692_1 | -
5'-nucleotidase (XMP) | H2O + Xanthosine 5'-phosphate => Phosphate + Xanthosine | cytosol | 3.1.3.5 | EDN00360_1 or EDN00643_1 | -
Guanine phosphoribosyltransferase | Guanine + 5-Phospho-alpha-D-ribose 1-diphosphate => GMP + Diphosphate | cytosol | 2.4.2.8 | EDM98927_1 | -
Guanylate kinase (GMP:ATP) | ATP + GMP <=> ADP + GDP | cytosol | 2.7.4.8 | EDN00124_1 | -
5'-nucleotidase (GMP) | GMP + H2O => Guanosine + Phosphate | cytosol | 3.1.3.5 | EDN00360_1 or EDN00643_1 | -
Purine-nucleoside phosphorylase (Guanosine) | Guanosine + Phosphate <=> Guanine + Alpha-D-Ribose 1-phosphate | cytosol | 2.4.2.15 | EDM99343_1 | -
Pyrimidine-nucleoside phosphorylase (uracil) | Phosphate + Uridine <=> Alpha-D-Ribose 1-phosphate + Uracil | cytosol | 2.4.2.3 | EDN00702_1 or EDN02033_1 | -
Uracil phosphoribosyltransferase | 5-Phospho-alpha-D-ribose 1-diphosphate + Uracil => Diphosphate + UMP | cytosol | 2.4.2.9 | EDM98224_1 | -
5'-nucleotidase (UMP) | H2O + UMP => Phosphate + Uridine | cytosol | 3.1.3.5 | EDN00360_1 or EDN00643_1 or EDN01609_1 | -
Uridine kinase  ATPUridine | ATP + Uridine => ADP + H+ + UMP | cytosol | 2.7.1.48 | EDN00550_1 or EDN01098_1 | -
UMP kinase | ATP + UMP <=> ADP + UDP | cytosol | 2.7.4.4 | EDM98171_1 or EDN00107_1 | -
Uridine kinase (GTP:Uridine) | GTP + Uridine => GDP + H+ + UMP | cytosol | 2.7.1.48 | EDN00550_1 or EDN01098_1 | -
Cytosine deaminase | Cytosine + H+ + H2O => Ammonium + Uracil | cytosol | 3.5.4.1 | EDN01690_1 | -
Cytidylate kinase (CMP) | ATP + CMP <=> ADP + CDP | cytosol | 2.7.4.25 | EDN00107_1 | -
Nucleoside-diphosphate kinase (ATP:CDP) | ATP + CDP <=> ADP + CTP | cytosol | 2.7.4.6 | EDM98971_1 | -
Nucleoside-triphosphatase (CTP) | CTP + H2O => CDP + H+ + Phosphate | cytosol | 3.6.1.5 | EDN00134_1 | -
Ribonucleoside-diphosphate reductase (CDP) | CDP + Reduced thioredoxin => DCDP + H2O + Oxidized thioredoxin | cytosol | 1.17.4.1 | EDM97457_1 or EDM99386_1 | -
Cytidylate kinase (dCMP) | ATP + DCMP <=> ADP + DCDP | cytosol | 2.7.4.25 | EDN00107_1 | -
Nucleoside-diphosphate kinase (ATP:dCDP) | ATP + DCDP <=> ADP + DCTP | cytosol | 2.7.4.6 | EDM98971_1 | -
Nucleoside triphosphate pyrophosphorylase (dctp) | DCTP + H2O => DCMP + H+ + Diphosphate | cytosol | 3.6.1.65 | EDM97658_1 or EDM99340_1 or EDN00987_1 | -
5'-nucleotidase (dCMP) | DCMP + H2O => Deoxycytidine + Phosphate | cytosol | 3.1.3.89 | EDM97380_1 or EDN00643_1 | -
Deoxycytidine deaminase | Deoxycytidine + H+ + H2O => Deoxyuridine + Ammonium | cytosol | 3.5.4.5 | EDM99683_1 | -
Deoxyuridine kinase (ATP:Deoxyuridine) | ATP + Deoxyuridine => ADP + DUMP + H+ | cytosol | 2.7.1.21 | EDN01408_1 | -
5'-nucleotidase (dUMP) | DUMP + H2O => Deoxyuridine + Phosphate | cytosol | 3.1.3.89 | EDM97380_1 or EDN00643_1 or EDN01609_1 | -
Thymidylate synthase | DUMP + 5,10-Methylenetetrahydrofolate => 7,8-Dihydrofolate + DTMP | cytosol | 2.1.1.45 | EDM97926_1 or EDN00945_1 | -
DTMP kinase | ATP + DTMP <=> ADP + DTDP | cytosol | 2.7.4.9 | EDN01302_1 | -
Nucleoside-diphosphate kinase (ATP:dTDP) | ATP + DTDP <=> ADP + DTTP | cytosol | 2.7.4.6 | EDM98971_1 | -
Nucleoside triphosphate pyrophosphorylase (dttp) | DTTP + H2O => DTMP + H+ + Diphosphate | cytosol | 3.6.1.19 | EDM99340_1 | -
5'-nucleotidase (dTMP) | DTMP + H2O => Phosphate + Thymidine | cytosol | 3.1.3.89 | EDM97380_1 or EDN00643_1 or EDN01609_1 | -
Thymidine kinase (ATP:thymidine) | ATP + Thymidine => ADP + DTMP + H+ | cytosol | 2.7.1.21 | EDN01408_1 | -
Uridylate kinase (dUMP) | ATP + DUMP <=> ADP + DUDP | cytosol | 2.7.4.9 | EDM98171_1 or EDN00107_1 | -
Nucleoside-diphosphate kinase (ATP:dUDP) | ATP + DUDP <=> ADP + DUTP | cytosol | 2.7.4.6 | EDM98971_1 | -
DUTP diphosphatase | DUTP + H2O => DUMP + H+ + Diphosphate | cytosol | 3.6.1.23 | EDN01549_1 | -
Nucleoside triphosphate pyrophosphorylase (ctp) | CTP + H2O => CMP + H+ + Diphosphate | cytosol | 3.6.1.8 | EDM97658_1 or EDM99340_1 or EDN00987_1 | -
Ribonucleoside triphosphate reductase  CTP | CTP + Reduced thioredoxin => DCTP + H2O + Oxidized thioredoxin | cytosol | 1.17.4.2 | EDN01110_1 | -
Diguanylate cyclase | 2 GTP => 2 Diphosphate + Cyclic diguanosine monophosphate | cytosol | - | EDM97948_1 or EDM98081_1 or EDM98236_1 or EDM99790_1 or EDN00982_1 or EDN01262_1 or EDN01306_1 or EDN01398_1 | -
GTP diphosphohydrolase | GTP + 2 H2O => GMP + 2 H+ + 2 Phosphate | cytosol | 3.6.1.5 | EDN01527_1 | -
GTP amine hydrolysis (spontaneous) | GTP + H+ + H2O => Ammonium + XTP | cytosol | - | none (spontaneous) | -
Nucleoside triphosphate pyrophosphorylase (xtp) | H2O + XTP => H+ + Diphosphate + Xanthosine 5'-phosphate | cytosol | 3.6.1.66 | EDM97499_1 | -
Linear diguanylate phosphodiesterase | H2O + 5-Phosphoguanylyl(3->5)guanosine => 2 GMP + H+ | cytosol | - | - | -
Nucleoside-diphosphate kinase (ATP:GDP) | ATP + GDP <=> ADP + GTP | cytosol | 2.7.4.6 | EDM98971_1 | -
Nucleoside-diphosphate kinase (ATP:UDP) | ATP + UDP <=> ADP + UTP | cytosol | 2.7.4.6 | EDM98971_1 | -
Nucleoside triphosphate pyrophosphorylase (utp) | H2O + UTP => H+ + Diphosphate + UMP | cytosol | 3.6.1.8 | EDM99340_1 | -
Ribonucleoside triphosphate reductase  UTP | Reduced thioredoxin + UTP => DUTP + H2O + Oxidized thioredoxin | cytosol | 1.17.4.2 | EDN01110_1 | -
Nicotinate-nucleotide adenylyltransferase | ATP + H+ + Nicotinate D-ribonucleotide <=> Deamino-NAD+ + Diphosphate | cytosol | 2.7.7.18 | EDM97497_1 | -
5'-nucleotidase (CMP) | CMP + H2O => Cytidine + Phosphate | cytosol | 3.1.3.91 | EDN00360_1 or EDN00643_1 | -
Cytidine deaminase | Cytidine + H+ + H2O => Ammonium + Uridine | cytosol | 3.5.4.5 | EDM99683_1 | -
ATP:cytidine 5'-phosphotransferase | ATP + Cytidine => ADP + CMP + H+ | cytosol | 2.7.1.48 | EDN01098_1 | -
Cytidine kinase (GTP) | Cytidine + GTP => CMP + GDP + H+ | cytosol | 2.7.1.48 | EDN00550_1 or EDN01098_1 | -
5'-nucleotidase (AMP) | AMP + H2O => Adenosine + Phosphate | cytosol | 3.1.3.5 | EDN00360_1 or EDN00643_1 | -
Adenosine kinase | Adenosine + ATP => ADP + AMP + H+ | cytosol | 2.7.1.74 | EDM98971_1 | -
Nucleoside-triphosphatase (GTP) | GTP + H2O => GDP + H+ + Phosphate | cytosol | 3.6.5.6 | EDN00134_1 | -
Nucleoside triphosphate pyrophosphorylase (gtp) | GTP + H2O => GMP + H+ + Diphosphate | cytosol | 3.6.1.8 | EDM99340_1 | -
Nucleoside triphosphate pyrophosphorylase (atp) | ATP + H2O => AMP + H+ + Diphosphate | cytosol | 3.6.1.8 | EDM99340_1 | -
Ribonucleoside-diphosphate reductase (ADP) | ADP + Reduced thioredoxin => DADP + H2O + Oxidized thioredoxin | cytosol | 1.17.4.1 | EDM97457_1 or EDM99386_1 | -
Deoxyadenylate kinase | ATP + DAMP <=> ADP + DADP | cytosol | 2.7.4.3 | EDM97706_1 or EDM98971_1 | -
Nucleoside-diphosphate kinase (ATP:dADP) | ATP + DADP <=> ADP + DATP | cytosol | 2.7.4.6 | EDM98971_1 | -
DATP amine hydrolysis (spontaneous) | DATP + H+ + H2O => DITP + Ammonium | cytosol | - | none (spontaneous) | -
Nucleoside triphosphate pyrophosphorylase (ditp) | DITP + H2O => DIMP + H+ + Diphosphate | cytosol | 3.6.1.66 | EDM97499_1 or EDM99340_1 | -
5'-nucleotidase (dIMP) | DIMP + H2O => Deoxyinosine + Phosphate | cytosol | - | EDM97380_1 | -
Nucleoside triphosphate pyrophosphorylase (datp) | DATP + H2O => DAMP + H+ + Diphosphate | cytosol | 3.6.1.19 | EDM99340_1 | -
5'-nucleotidase (dAMP) | DAMP + H2O => Deoxyadenosine + Phosphate | cytosol | 3.1.3.89 | EDM97380_1 or EDN00643_1 | -
Ribonucleoside-diphosphate reductase (GDP) | GDP + Reduced thioredoxin => DGDP + H2O + Oxidized thioredoxin | cytosol | 1.17.4.1 | EDM97457_1 or EDM99386_1 | -
Deoxyguanylate kinase (dGMP:ATP) | ATP + DGMP <=> ADP + DGDP | cytosol | 2.7.4.8 | EDN00124_1 | -
Nucleoside-diphosphate kinase (ATP:dGDP) | ATP + DGDP <=> ADP + DGTP | cytosol | 2.7.4.6 | EDM98971_1 | -
Nucleoside triphosphate pyrophosphorylase (dgtp) | DGTP + H2O => DGMP + H+ + Diphosphate | cytosol | 3.6.1.19 | EDM99340_1 | -
5'-nucleotidase (dGMP) | DGMP + H2O => Deoxyguanosine + Phosphate | cytosol | 3.1.3.89 | EDM97380_1 or EDN00643_1 | -
Nucleoside triphosphate tripolyhydrolase | DGTP + H2O => Deoxyguanosine + Inorganic triphosphate | cytosol | 3.1.5.1 | EDM99864_1 | -
Ribonucleoside-diphosphate reductase (UDP) | Reduced thioredoxin + UDP => DUDP + H2O + Oxidized thioredoxin | cytosol | 1.17.4.1 | EDM97457_1 or EDM99386_1 | -
Ribonucleoside triphosphate reductase  ATP | ATP + Reduced thioredoxin => DATP + H2O + Oxidized thioredoxin | cytosol | 1.17.4.2 | EDN01110_1 | -
Ribonucleoside triphosphate reductase  GTP | GTP + Reduced thioredoxin => DGTP + H2O + Oxidized thioredoxin | cytosol | 1.17.4.2 | EDN01110_1 | -

Genes: EDN00269_1, EDN00643_1, EDN00006_1, EDM98971_1, EDN01690_1, EDM99683_1, EDN01098_1, EDN00550_1, EDN00107_1, EDM97706_1, EDN00124_1, EDM97948_1, EDM98081_1, EDM98236_1, EDM99790_1, EDN00982_1, EDN01262_1, EDN01306_1, EDN01398_1, EDN01302_1, EDN01408_1, EDM99343_1, EDN00704_1, EDN01549_1, EDN01527_1, EDN00358_1, EDM98927_1, EDN00013_1, EDN01682_1, EDN01686_1, EDN00823_1, EDN00824_1, EDN00825_1, EDM97497_1, EDM97380_1, EDN01609_1, EDN00360_1, EDN00134_1, EDM99340_1, EDM97499_1, EDM97658_1, EDN00987_1, EDM99864_1, EDN00702_1, EDN02033_1, EDM97457_1, EDM99386_1, EDN01110_1, EDM97926_1, EDN00945_1, EDM98171_1, EDM98224_1, EDN01692_1

Subsystem: Nucleotide Salvage Pathway